# Biosynthesis of nucleotide sugars - Limosilactobacillus portuensis
KEGG pathway lpor01250
Organism: Limosilactobacillus portuensis (Prokaryotes > Bacteria > Bacilli > Limosilactobacillus)
Derived from the reference map by orthology, which does not show that the pathway is active here.
Class: Pathway map

UDP-MurNAc biosynthesis, Fru-6P => UDP-MurNAc (module M00995, complete in this genome)
1. D-Fructose 6-phosphate => D-Glucosamine 6-phosphate. L-Glutamine + D-Fructose 6-phosphate <=> L-Glutamate + D-Glucosamine 6-phosphate (R00768, EC 2.6.1.16). Catalysed by glutamine---fructose-6-phosphate transaminase (isomerizing): glmS (PRK60_06900).
2. D-Glucosamine 6-phosphate => alpha-D-Glucosamine 1-phosphate. alpha-D-Glucosamine 1-phosphate <=> D-Glucosamine 6-phosphate (R02060, EC 5.4.2.10). Catalysed by phosphoglucosamine mutase: glmM (PRK60_06905).
3. alpha-D-Glucosamine 1-phosphate => N-Acetyl-alpha-D-glucosamine 1-phosphate. Acetyl-CoA + alpha-D-Glucosamine 1-phosphate <=> CoA + N-Acetyl-alpha-D-glucosamine 1-phosphate (R05332, EC 2.3.1.157). Catalysed by bifunctional UDP-N-acetylglucosamine pyrophosphorylase / glucosamine-1-phosphate N-acetyltransferase: glmU (PRK60_08245).
4. N-Acetyl-alpha-D-glucosamine 1-phosphate => UDP-N-acetyl-alpha-D-glucosamine. UTP + N-Acetyl-alpha-D-glucosamine 1-phosphate <=> Diphosphate + UDP-N-acetyl-alpha-D-glucosamine (R00416, EC 2.7.7.23). Catalysed by bifunctional UDP-N-acetylglucosamine pyrophosphorylase / glucosamine-1-phosphate N-acetyltransferase: glmU.
5. UDP-N-acetyl-alpha-D-glucosamine => UDP-N-acetyl-3-(1-carboxyvinyl)-D-glucosamine. Phosphoenolpyruvate + UDP-N-acetyl-alpha-D-glucosamine <=> UDP-N-acetyl-3-(1-carboxyvinyl)-D-glucosamine + Orthophosphate (R00660, EC 2.5.1.7). Catalysed by UDP-N-acetylglucosamine 1-carboxyvinyltransferase: murA (PRK60_06635), PRK60_08195.
6. UDP-N-acetyl-3-(1-carboxyvinyl)-D-glucosamine => UDP-N-acetylmuramate. UDP-N-acetylmuramate + NAD+ <=> UDP-N-acetyl-3-(1-carboxyvinyl)-D-glucosamine + NADH + H+ (R03191, EC 1.3.1.98). Catalysed by UDP-N-acetylmuramate dehydrogenase: murB (PRK60_06925). Alternatively: UDP-N-acetylmuramate + NADP+ <=> UDP-N-acetyl-3-(1-carboxyvinyl)-D-glucosamine + NADPH + H+ (R03192, EC 1.3.1.98). Catalysed by UDP-N-acetylmuramate dehydrogenase: murB.

UDP-Glc biosynthesis, Glc => UDP-Glc (module M00549, complete in this genome)
1. alpha-D-Glucose => alpha-D-Glucose 6-phosphate. ATP + alpha-D-Glucose <=> ADP + alpha-D-Glucose 6-phosphate (R01786, EC 2.7.1.2). Catalysed by glucokinase: PRK60_03320.
2. alpha-D-Glucose 6-phosphate => D-Glucose 1-phosphate. D-Glucose 1-phosphate <=> alpha-D-Glucose 6-phosphate (R00959, EC 5.4.2.2). Catalysed by phosphoglucomutase: PRK60_07055.
3. D-Glucose 1-phosphate => UDP-glucose. UTP + D-Glucose 1-phosphate <=> Diphosphate + UDP-glucose (R00289, EC 2.7.7.9). Catalysed by UTP--glucose-1-phosphate uridylyltransferase: galU (PRK60_07070).

UDP-Gal biosynthesis, Gal => UDP-Gal (module M00554, complete in this genome)
1. alpha-D-Galactose => alpha-D-Galactose 1-phosphate. ATP + alpha-D-Galactose <=> ADP + alpha-D-Galactose 1-phosphate (R01092, EC 2.7.1.6). Catalysed by galactokinase: PRK60_08665.
2. alpha-D-Galactose 1-phosphate => UDP-alpha-D-galactose. UDP-glucose + alpha-D-Galactose 1-phosphate <=> D-Glucose 1-phosphate + UDP-alpha-D-galactose (R00955, EC 2.7.7.12). Catalysed by UDPglucose--hexose-1-phosphate uridylyltransferase: PRK60_08660.

UDP-Galf biosynthesis, UDP-Glc => UDP-Galf (module M01004, complete in this genome)
1. UDP-glucose <=> UDP-alpha-D-galactose (R00291, EC 5.1.3.2). Catalysed by UDP-glucose 4-epimerase: galE (PRK60_07235).
2. UDP-alpha-D-galactose <=> UDP-alpha-D-galactofuranose (R00505, EC 5.4.99.9). Catalysed by UDP-galactopyranose mutase: glf (PRK60_02020).

Further reactions
- D-Fructose 6-phosphate <=> D-Mannose 6-phosphate. D-Mannose 6-phosphate <=> D-Fructose 6-phosphate (R00772, EC 5.3.1.8). Catalysed by mannose-6-phosphate isomerase: manA (PRK60_04400).
- dTDP-4-dehydro-beta-L-rhamnose => dTDP-L-rhamnose. dTDP-L-rhamnose + NADP+ <=> dTDP-4-dehydro-beta-L-rhamnose + NADPH + H+ (R02777, EC 1.1.1.133). Catalysed by dTDP-4-dehydrorhamnose reductase: rfbD (PRK60_03880).
- UDP-N-acetyl-alpha-D-glucosamine <=> UDP-N-acetyl-D-mannosamine (R00420, EC 5.1.3.14). Catalysed by UDP-N-acetylglucosamine 2-epimerase (non-hydrolysing): wecB (PRK60_01930).
- alpha-D-Glucose 6-phosphate <=> D-Fructose 6-phosphate (R13199, EC 5.3.1.9). Catalysed by glucose-6-phosphate isomerase: PRK60_06845, PRK60_08460.
- UDP-L-arabinose <=> UDP-L-arabinofuranose (R09009, EC 5.4.99.9). Catalysed by UDP-galactopyranose mutase: glf.
- D-Fructose => D-Fructose 6-phosphate. ATP + D-Fructose <=> ADP + D-Fructose 6-phosphate (R00760, EC 2.7.1.4). Catalysed by fructokinase: PRK60_08455.

Modules complete in this genome
- UDP-Glc biosynthesis, Glc => UDP-Glc (M00549)
- UDP-Gal biosynthesis, Gal => UDP-Gal (M00554)
- UDP-GlcNAc biosynthesis, prokaryotes, Fru-6P => UDP-GlcNAc (M00909)
- UDP-MurNAc biosynthesis, Fru-6P => UDP-MurNAc (M00995)
- UDP-Galf biosynthesis, UDP-Glc => UDP-Galf (M01004)
